C_beijerinckii_13821 (DriesClose/Validation-PaRMMoSaHN): L-phenylalanine degradation IV (mammalian, via side chain)
Organism: an organism or community that the file does not name
29 reactions and 8 genes.

reaction | equation | compartment | EC | gene rule | PMID
L-Tryptophan:2-oxoglutarate aminotransferase | 2-Oxoglutarate + L-Tryptophan <-> L-Glutamate + Indolepyruvate | cytosol | 2.6.1.1, 2.6.1.57, 2.6.1.27 | EGBHEG_00200 or EGBHEG_09735 or EGBHEG_10665 | -
L-Phenylalanine:2-oxoglutarate aminotransferase | 2-Oxoglutarate + L-Phenylalanine <-> L-Glutamate + Phenylpyruvate | cytosol | 2.6.1.1, 2.6.1.57, 2.6.1.27 | EGBHEG_00200 or EGBHEG_09735 or EGBHEG_10665 | -
5-Hydroxy-L-tryptophan:2-oxoglutarate aminotransferase | 2-Oxoglutarate + 5-Hydroxy-L-tryptophan <-> L-Glutamate + 5-Hydroxyindolepyruvate | cytosol | 2.6.1.1, 2.6.1.57, 2.6.1.27 | EGBHEG_00200 or EGBHEG_09735 or EGBHEG_10665 | -
Phenyllactate:NAD+ oxidoreductase | NAD + PLCT <-> H+ + NADH + Phenylpyruvate | cytosol | 1.1.1.110, 1.1.1.222 | EGBHEG_21415 | -
Phenyllactate:NADP+ oxidoreductase | NADP + PLCT <-> H+ + NADPH + Phenylpyruvate | cytosol | 1.1.1.110, 1.1.1.222 | EGBHEG_21415 | -
Indolelactate:NAD+ oxidoreductase | NAD + Indolelactate <-> H+ + NADH + Indolepyruvate | cytosol | 1.1.1.110, 1.1.1.222 | EGBHEG_21415 | -
Tryptamine:oxygen oxidoreductase(deaminating)(flavin-containing) | H2O + O2 + Tryptamine -> H2O2 + NH3 + Indoleacetaldehyde | cytosol | 1.4.3.4, 1.4.3.9 | EGBHEG_10885 | -
Tyramine:oxygen oxidoreductase(deaminating)(flavin-containing) | H2O + O2 + Tyramine -> H2O2 + NH3 + 4-Hydroxyphenylacetaldehyde | cytosol | 1.4.3.4, 1.4.3.9 | EGBHEG_10885 | -
Aminoacetone:oxygen oxidoreductase(deaminating)(flavin-containing) | H2O + O2 + Aminoacetone -> H2O2 + NH3 + 2-Oxopropanal | cytosol | 1.4.3.4, 1.4.3.9 | EGBHEG_10885 | -
4-[(1R)-2-Amino-1-hydroxyethyl]-1,2-benzenediol:oxygen oxidoreductase(deaminating)(flavin-containing) | H2O + O2 + Arterenol -> H2O2 + NH3 + 3,4-Dihydroxymandelaldehyde | cytosol | 1.4.3.4, 1.4.3.9 | EGBHEG_10885 | -
Phenethylamine:oxygen oxidoreductase (deaminating) | H2O + O2 + Phenethylamine -> H2O2 + NH3 + alpha-Tolualdehyde | cytosol | 1.4.3.4, 1.4.3.9 | EGBHEG_10885 | -
Phenylacetaldehyde:NAD+ oxidoreductase | H2O + NAD + alpha-Tolualdehyde <-> H+ + NADH + PACT | cytosol | 1.2.1.5 | EGBHEG_04120 or EGBHEG_26430 or EGBHEG_26450 | -
5-Hydroxytryptamine:oxygen oxidoreductase(deaminating)(flavin-containing) | H2O + O2 + Serotonin -> H2O2 + NH3 + 5-Hydroxyindoleacetaldehyde | cytosol | 1.4.3.4, 1.4.3.9 | EGBHEG_10885 | -
4-[(1R)-1-Hydroxy-2-(methylamino)ethyl]-1,2-benzenediol:oxygen oxidoreductase(deaminating)(flavin-containing) | H2O + O2 + L-Adrenaline -> H2O2 + Methanamine + 3,4-Dihydroxymandelaldehyde | cytosol | 1.4.3.4, 1.4.3.9 | EGBHEG_10885 | -
4-hydroxyphenyllactate:NAD+ oxidoreductase | NAD + HPL <-> H+ + NADH + p-hydroxyphenylpyruvate | cytosol | 1.1.1.110, 1.1.1.222 | EGBHEG_21415 | -
(R)-3-(4-hydroxyphenyl)lactate:NAD+ 2-oxidoreductase | NAD + (R)-3-(4-Hydroxyphenyl)lactate <-> H+ + NADH + p-hydroxyphenylpyruvate | cytosol | 1.1.1.110, 1.1.1.222 | EGBHEG_21415 | -
4-Hydroxyphenyllactate:NADP+ oxidoreductase | NADP + HPL <-> H+ + NADPH + p-hydroxyphenylpyruvate | cytosol | 1.1.1.110, 1.1.1.222 | EGBHEG_21415 | -
(R)-3-(4-hydroxyphenyl)lactate:NADP+ 2-oxidoreductase | NADP + (R)-3-(4-Hydroxyphenyl)lactate <-> H+ + NADPH + p-hydroxyphenylpyruvate | cytosol | 1.1.1.110, 1.1.1.222 | EGBHEG_21415 | -
N-Acetylputrescine:oxygen oxidoreductase(deaminating)(flavin-containing) | H2O + O2 + N-Acetylputrescine -> H2O2 + NH3 + N4-Acetylaminobutanal | cytosol | 1.4.3.4, 1.4.3.9 | EGBHEG_10885 | -
4-(2-Aminoethyl)-1,2-benzenediol:oxygen oxidoreductase(deaminating)(flavin-containing) | H2O + O2 + Dopamine -> H2O2 + NH3 + Protocatechuatealdehyde | cytosol | 1.4.3.4, 1.4.3.9 | EGBHEG_10885 | -
N-Methylhistamine:oxygen oxidoreductase (deaminating) (copper-containing) | H2O + O2 + 3-Methylhistamine -> H2O2 + NH3 + Methylimidazoleacetaldehyde | cytosol | 1.4.3.4, 1.4.3.9 | EGBHEG_10885 | -
3-Methoxytyramine:oxygen oxidoreductase (deaminating) (copper-containing) | H2O + O2 + 3-Methoxytyramine -> H2O2 + NH3 + 3-Methoxy-4-hydroxyphenylacetaldehyde | cytosol | 1.4.3.4, 1.4.3.9 | EGBHEG_10885 | -
L-Normetanephrine:oxygen oxidoreductase (deaminating) (copper-containing) | H2O + O2 + L-Normetanephrine -> H2O2 + NH3 + 3-Methoxy-4-hydroxyphenylglycolaldehyde | cytosol | 1.4.3.4, 1.4.3.9 | EGBHEG_10885 | -
L-Metanephrine:oxygen oxidoreductase (deaminating) (flavin-containing) | H2O + O2 + L-Metanephrine -> H2O2 + Methanamine + 3-Methoxy-4-hydroxyphenylglycolaldehyde | cytosol | 1.4.3.4, 1.4.3.9 | EGBHEG_10885 | -
3-Hydroxykynurenamine:oxygen oxidoreductase(deaminating)(flavin-containing) | O2 + 3-Hydroxykynurenamine -> H2O2 + NH3 + Quinoline-4,8-diol | cytosol | 1.4.3.4, 1.4.3.9 | EGBHEG_10885 | -
5-Hydroxykynurenamine:oxygen oxidoreductase(deaminating)(flavin-containing) | O2 + 5-Hydroxykynurenamine -> H2O2 + NH3 + Quinoline-4,6-diol | cytosol | 1.4.3.4, 1.4.3.9 | EGBHEG_10885 | -
didemethylcitalopram:oxygen oxidoreductase(deaminating)(flavin-containing) | H2O + O2 + Didemethylcitalopram -> H2O2 + NH3 + Citalopram aldehyde | cytosol | 1.4.3.4, 1.4.3.9 | EGBHEG_10885 | -
Citalopram:oxygen oxidoreductase(deaminating)(flavin-containing) | H2O + O2 + Citalopram -> H2O2 + Citalopram aldehyde + (CH3)2NH | cytosol | 1.4.3.4, 1.4.3.9 | EGBHEG_10885 | -
Demethylcitalopram:oxygen oxidoreductase(deaminating)(flavin-containing) | H2O + O2 + Demethylcitalopram -> H2O2 + Methanamine + Citalopram aldehyde | cytosol | 1.4.3.4, 1.4.3.9 | EGBHEG_10885 | -

Genes: EGBHEG_00200, EGBHEG_09735, EGBHEG_10665, EGBHEG_21415, EGBHEG_10885, EGBHEG_04120, EGBHEG_26430, EGBHEG_26450